AGORA2 Staphylococcus aureus 08BA02176: Nucleotide salvage pathway
Organism: Staphylococcus aureus 08BA02176
4 reactions and 4 genes.

reaction | equation | compartment | EC | gene rule | PMID
ADPT: Adenine Phosphoribosyltransferase | Adenine + 5-Phospho-alpha-D-ribose 1-diphosphate -> AMP + Diphosphate | cytosol | 2.4.2.7, 2.4.2.8 | C248_RS08380 | -
GUAPRT: Guanine Phosphoribosyltransferase | Guanine + 5-Phospho-alpha-D-ribose 1-diphosphate -> GMP + Diphosphate | cytosol | 2.4.2.22, 2.4.2.7, 2.4.2.8 | C248_RS02790 | -
HXPRT: Hypoxanthine Phosphoribosyltransferase (Hypoxanthine) | Hypoxanthine + 5-Phospho-alpha-D-ribose 1-diphosphate -> IMP + Diphosphate | cytosol | 2.4.2.8 | C248_RS02790 | -
UPPRT: uracil phosphoribosyltransferase | 5-Phospho-alpha-D-ribose 1-diphosphate + uracil -> Diphosphate + UMP | cytosol | 2.4.2.9 | C248_RS06075 and (C248_RS06075 or C248_RS10660) | -

Genes: C248_RS08380, C248_RS02790, C248_RS06075, C248_RS10660